Vitamin B6 metabolism in Thermotoga neapolitana DSM 4359
Subsystem of KBase model GCF_000018945.1, a genome-scale metabolic model of Thermotoga neapolitana DSM 4359. It holds 3 reactions and 4 genes.
The model file names no subsystems; reactions are grouped by the subsystem or pathway that their identifiers have in BiGG, VMH, KEGG or MetaCyc, so a group may be only a fragment of its pathway.

reaction | equation | compartment | EC | gene rule | PMID
rxn01331_c0: D-erythrose 4-phosphate:NAD+ oxidoreductase | H2O + NAD + D-Erythrose4-phosphate => NADH + 2 H+ + 4-Phosphoerythronate | cytosol | 1.2.1.72 | CTN_RS09450 | -
rxn03446_c0: O-Phospho-4-hydroxy-L-threonine phospho-lyase (adding water) | H2O + 4-(Phosphonooxy)-threonine => Phosphate + 4-Hydroxy-L-threonine | cytosol | 4.2.3.1 | CTN_RS00575 | -
rxn05144_c0: Pyridoxal 5-phosphate synthase | L-Glutamine + Glyceraldehyde3-phosphate + D-Ribulose5-phosphate => 3 H2O + Phosphate + Pyridoxal phosphate + L-Glutamate + H+ | cytosol | - | CTN_RS00970 or CTN_RS00965 | -